One subsystem of Generated by homology with MetaCyc database (JunGeng/Microbiota-D3), a genome-scale metabolic model of Streptococcus sp. M143: 3 reactions and 2 genes.

1. 3-hydroxy cis Delta5-dodecenoyl-[acp] dehydratase, EC 4.2.1.59
   O-[S-(3R)-hydroxy-(5Z)-dodecenoylpantetheine-4'-phosphoryl]-L-serine residue → O-[S-(2E,5Z-dodecadienoylpantetheine)-4'-phosphoryl]-L-serine residue + H2O  (system)
   Genes: WP_000565514.1

2. (R)3-hydroxydecenoyl-[acp]-[acyl-carrier protein]hydro-lyase (trans-Delta2-decenoyl-[acyl-carrier-protein]-forming);(R)-3-hydroxydecanoyl-[acp] dehydratase;(3R)-3-hydroxydecanoyl-[acyl-carrier protein] dehydratase;3-hydroxydecanoyl-[acp] dehydrase;(3R)-3-hydroxydecanoyl-[acp] dehydratase;3-hydroxydecanoyl-[acyl-carrier-protein] dehydratase, EC 2.3.1.86, 2.3.1.85, 4.2.1.59
   (R)-3-Hydroxydecanoyl-[acyl-carrier protein] → O-(S-2E-decenoylpantetheine-4'-phosphoryl)-L-serine residue + H2O  (system)
   Genes: WP_000565514.1

3. trans-2-decenoyl-ACP isomerase;(2E)-dec-2-enoyl-[acp] isomerase;trans-2-decenoyl-[acyl-carrier-protein] isomerase;trans-2-decenoyl-[acyl-carrier protein] isomerase, EC 5.3.3.14
   O-(S-2E-decenoylpantetheine-4'-phosphoryl)-L-serine residue ⇌ Cis-delta-3-decenoyl-ACPs  (system)
   Genes: WP_001015581.1

Subsystem: (5Z)-dodecenoate biosynthesis I